Fatty acid biosynthesis in Rhodospirillum rubrum (strain ATCC 11170 / NCIB 8255)
Subsystem of Path2Models BMID000000141321, a genome-scale metabolic model of Rhodospirillum rubrum (strain ATCC 11170 / NCIB 8255). It holds 44 reactions and 17 genes.
The model assigns no subsystems; reactions are grouped by the KEGG pathway of their KEGG reaction, so a group may be only a fragment of its pathway. Arrows are two-way because the pipeline did not curate directions.

1. Hexadecanoyl-[acyl-carrier protein]:malonyl-CoA C-acyltransferase(decarboxylating, oxoacyl- and enoyl-reducing) (MNXR1835_i), EC 1.3.1.9, 2.3.1.86
   H(+) + NADH(2-) + trans-Hexadec-2-enoyl-[acp] <-> NAD(+) + palmitoyl-[acyl-carrier protein]  (intracellular)
   Genes: Rru_A0744 or Rru_A2624 or Rru_A3226

2. R07762 (MNXR36453_i), EC 2.3.1.179, 2.3.1.199, 2.3.1.41
   CO(2) + 3-Oxostearoyl-[acp] + holo-[acyl-carrier protein] <-> carboxyacetyl-[acyl-carrier protein] + palmitoyl-[acyl-carrier protein]  (intracellular)
   Genes: Rru_A0418

3. Hexadecanoyl-[acyl-carrier protein:malonyl-CoA C-acyltransferase(decarboxylating, oxoacyl- and enoyl-reducing and thioester-hydrolysing) (MNXR1836_i), EC 1.3.1.10, 2.3.1.85
   H(+) + trans-Hexadec-2-enoyl-[acp] + NADPH <-> NADP(+) + palmitoyl-[acyl-carrier protein]  (intracellular)
   Genes: Rru_A0744 or Rru_A2624 or Rru_A3226

4. R07763 (MNXR192_i), EC 1.1.1.100
   H(+) + 3-Oxostearoyl-[acp] + NADPH <-> 3-Hydroxyoctadecanoyl-[acp] + NADP(+)  (intracellular)
   Genes: Rru_A0416 or Rru_A3017

5. R07764 (MNXR148_i), EC 4.2.1.134
   H2O + (2E)-Octadecenoyl-[acp] <-> 3-Hydroxyoctadecanoyl-[acp]  (intracellular)
   Genes: Rru_A1596

6. (3R)-3-Hydroxypalmitoyl-[acyl-carrier-protein]:NADP+ oxidoreductase (MNXR190_i), EC 1.1.1.100, 2.3.1.85, 2.3.1.86
   H(+) + 3-oxopalmitoyl-[acyl-carrier protein] + NADPH <-> (3R)-3-Hydroxypalmitoyl-[acyl-carrier protein] + NADP(+)  (intracellular)
   Genes: Rru_A0416 or Rru_A3017

7. (3R)-3-Hydroxypalmitoyl-[acyl-carrier-protein] hydro-lyase (MNXR146_i), EC 2.3.1.85, 2.3.1.86, 4.2.1.59, 4.2.1.61
   H2O + trans-Hexadec-2-enoyl-[acp] <-> (3R)-3-Hydroxypalmitoyl-[acyl-carrier protein]  (intracellular)
   Genes: Rru_A1596

8. (3R)-3-Hydroxytetradecanoyl-[acyl-carrier-protein]:NADP+ oxidoreductase (MNXR188_i), EC 1.1.1.100, 2.3.1.85, 2.3.1.86
   H(+) + 3-Oxotetradecanoyl-[acp] + NADPH <-> (3R)-3-Hydroxytetradecanoyl-[acyl-carrier protein] + NADP(+)  (intracellular)
   Genes: Rru_A0416 or Rru_A3017

9. (3R)-3-Hydroxypalmitoyl-[acyl-carrier-protein] hydro-lyase (MNXR144_i), EC 2.3.1.85, 2.3.1.86, 4.2.1.59, 4.2.1.61
   H2O + trans-Tetradec-2-enoyl-[acp] <-> (3R)-3-Hydroxytetradecanoyl-[acyl-carrier protein]  (intracellular)
   Genes: Rru_A1596

10. (3R)-3-Hydroxydodecanoyl-[acyl-carrier-protein]:NADP+ oxidoreductase (MNXR186_i), EC 1.1.1.100, 2.3.1.85, 2.3.1.86
   H(+) + 3-Oxododecanoyl-[acp] + NADPH <-> (R)-3-Hydroxydodecanoyl-[acp] + NADP(+)  (intracellular)
   Genes: Rru_A0416 or Rru_A3017

11. (3R)-3-Hydroxybutanoyl-[acyl-carrier-protein] hydro-lyase (MNXR142_i), EC 2.3.1.85, 2.3.1.86, 4.2.1.58, 4.2.1.59, 4.2.1.60, 4.2.1.61
   H2O + trans-Dodec-2-enoyl-[acp] <-> (R)-3-Hydroxydodecanoyl-[acp]  (intracellular)
   Genes: Rru_A1596

12. (3R)-3-Hydroxydecanoyl-[acyl-carrier-protein]:NADP+ oxidoreductase (MNXR185_i), EC 1.1.1.100, 2.3.1.85, 2.3.1.86
   H(+) + 3-Oxodecanoyl-[acp] + NADPH <-> (3R)-3-Hydroxydecanoyl-[acyl-carrier protein] + NADP(+)  (intracellular)
   Genes: Rru_A0416 or Rru_A3017

13. (3R)-3-Hydroxybutanoyl-[acyl-carrier-protein] hydro-lyase (MNXR141_i), EC 2.3.1.85, 2.3.1.86, 4.2.1.58, 4.2.1.59, 4.2.1.60, 4.2.1.61
   H2O + trans-Dec-2-enoyl-[acp] <-> (3R)-3-Hydroxydecanoyl-[acyl-carrier protein]  (intracellular)
   Genes: Rru_A1596

14. (3R)-3-Hydroxyoctanoyl-[acyl-carrier-protein]:NADP+ oxidoreductase (MNXR196_i), EC 1.1.1.100, 2.3.1.85, 2.3.1.86
   H(+) + 3-Oxooctanoyl-[acp] + NADPH <-> (3R)-3-Hydroxyoctanoyl-[acyl-carrier protein] + NADP(+)  (intracellular)
   Genes: Rru_A0416 or Rru_A3017

15. (3R)-3-Hydroxybutanoyl-[acyl-carrier-protein] hydro-lyase (MNXR152_i), EC 2.3.1.85, 2.3.1.86, 4.2.1.58, 4.2.1.59, 4.2.1.61
   H2O + trans-Oct-2-enoyl-[acp] <-> (3R)-3-Hydroxyoctanoyl-[acyl-carrier protein]  (intracellular)
   Genes: Rru_A1596

16. (3R)-3-Hydroxyhexanoyl-[acyl-carrier-protein]:NADP+ oxidoreductase (MNXR195_i), EC 1.1.1.100, 2.3.1.85, 2.3.1.86
   H(+) + 3-Oxohexanoyl-[acp] + NADPH <-> (R)-3-Hydroxyhexanoyl-[acp] + NADP(+)  (intracellular)
   Genes: Rru_A0416 or Rru_A3017

17. (3R)-3-Hydroxybutanoyl-[acyl-carrier-protein] hydro-lyase (MNXR151_i), EC 2.3.1.85, 2.3.1.86, 4.2.1.58, 4.2.1.59
   H2O + trans-Hex-2-enoyl-[acp] <-> (R)-3-Hydroxyhexanoyl-[acp]  (intracellular)
   Genes: Rru_A1596

18. (3R)-3-Hydroxybutanoyl-[acyl-carrier protein]:NADP+ oxidoreductase (MNXR15709_i), EC 1.1.1.100, 2.3.1.85, 2.3.1.86
   H(+) + acetoacetyl-[acyl-carrier protein] + NADPH <-> NADP(+) + (3R)-3-Hydroxybutanoyl-[acyl-carrier protein]  (intracellular)
   Genes: Rru_A0416 or Rru_A3017

19. (3R)-3-Hydroxybutanoyl-[acyl-carrier-protein] hydro-lyase (MNXR7646_i), EC 4.2.1.58, 4.2.1.59
   H2O + But-2-enoyl-[acyl-carrier protein] <-> (3R)-3-Hydroxybutanoyl-[acyl-carrier protein]  (intracellular)
   Genes: Rru_A1596

20. Tetradecanoyl-[acyl-carrier protein]:malonyl-CoA C-acyltransferase(decarboxylating, oxoacyl- and enoyl-reducing and thioester-hydrolysing) (MNXR1832_i), EC 1.3.1.10, 2.3.1.85
   H(+) + trans-Tetradec-2-enoyl-[acp] + NADPH <-> NADP(+) + myristoyl-[acyl-carrier protein]  (intracellular)
   Genes: Rru_A0744 or Rru_A2624 or Rru_A3226

21. Tetradecanoyl-[acyl-carrier protein]:malonyl-CoA C-acyltransferase(decarboxylating, oxoacyl- and enoyl-reducing) (MNXR1831_i), EC 1.3.1.9, 2.3.1.86
   H(+) + NADH(2-) + trans-Tetradec-2-enoyl-[acp] <-> myristoyl-[acyl-carrier protein] + NAD(+)  (intracellular)
   Genes: Rru_A0744 or Rru_A2624 or Rru_A3226

22. Tetradecanoyl-[acyl-carrier protein]:malonyl-[acyl-carrier-protein] C-acyltransferase (decarboxylating) (MNXR36129_i), EC 2.3.1.179, 2.3.1.180, 2.3.1.41, 2.3.1.85, 2.3.1.86
   CO(2) + 3-oxopalmitoyl-[acyl-carrier protein] + holo-[acyl-carrier protein] <-> carboxyacetyl-[acyl-carrier protein] + myristoyl-[acyl-carrier protein]  (intracellular)
   Genes: Rru_A0418

23. Acyl-[acyl-carrier-protein]:malonyl-[acyl-carrier-protein] C-acyltransferase (decarboxylating) (MNXR36022_i), EC 2.3.1.179, 2.3.1.180, 2.3.1.41, 2.3.1.85, 2.3.1.86
   acetyl-[acyl-carrier protein] + carboxyacetyl-[acyl-carrier protein] <-> acetoacetyl-[acyl-carrier protein] + CO(2) + holo-[acyl-carrier protein]  (intracellular)
   Genes: Rru_A1667 or Rru_A0418

24. acetyl-CoA:[acyl-carrier-protein] S-acetyltransferase (MNXR35617_i), EC 2.3.1.179, 2.3.1.180, 2.3.1.38, 2.3.1.41, 2.3.1.85, 2.3.1.86
   CoA + acetyl-[acyl-carrier protein] <-> acetyl-CoA(4-) + holo-[acyl-carrier protein]  (intracellular)
   Genes: Rru_A1667 or MetaCyc_GCN1_1685_MONOMER

25. dodecanoyl-[acyl-carrier-protein]:malonyl-[acyl-carrier-protein] C-acyltransferase (decarboxylating) (MNXR54913_i), EC 2.3.1.179, 2.3.1.180, 2.3.1.41, 2.3.1.85, 2.3.1.86
   CO(2) + 3-Oxotetradecanoyl-[acp] + holo-[acyl-carrier protein] <-> carboxyacetyl-[acyl-carrier protein] + a dodecanoyl-[acp]  (intracellular)
   Genes: Rru_A0418

26. Dodecanoyl-[acyl-carrier protein]:malonyl-CoA C-acyltransferase(decarboxylating, oxoacyl- and enoyl-reducing) (MNXR55308_i), EC 1.3.1.9, 2.3.1.86
   H(+) + NADH(2-) + trans-Dodec-2-enoyl-[acp] <-> a dodecanoyl-[acp] + NAD(+)  (intracellular)
   Genes: Rru_A0744 or Rru_A2624 or Rru_A3226

27. Dodecanoyl-[acyl-carrier protein]: malonyl-CoA C-acyltransferase(decarboxylating, oxoacyl- and enoyl-reducing and thioester-hydrolysing) (MNXR55309_i), EC 1.3.1.10, 2.3.1.85
   H(+) + trans-Dodec-2-enoyl-[acp] + NADPH <-> NADP(+) + a dodecanoyl-[acp]  (intracellular)
   Genes: Rru_A0744 or Rru_A2624 or Rru_A3226

28. Dodecanoyl-[acyl-carrier-protein] hydrolase (MNXR36855_i), EC 3.1.2.14, 3.1.2.21
   H2O + a dodecanoyl-[acp] <-> H(+) + laurate + holo-[acyl-carrier protein]  (intracellular)

29. Decanoyl-[acyl-carrier protein]:malonyl-[acyl-carrier-protein] C-acyltransferase (decarboxylating) (MNXR36128_i), EC 2.3.1.179, 2.3.1.180, 2.3.1.41, 2.3.1.85, 2.3.1.86
   CO(2) + 3-Oxododecanoyl-[acp] + holo-[acyl-carrier protein] <-> decanoyl-[acyl-carrier protein] + carboxyacetyl-[acyl-carrier protein]  (intracellular)
   Genes: Rru_A0418

30. Decanoyl-[acyl-carrier protein]:malonyl-CoA C-acyltransferase(decarboxylating, oxoacyl- and enoyl-reducing) (MNXR1825_i), EC 1.3.1.9, 2.3.1.86
   H(+) + NADH(2-) + trans-Dec-2-enoyl-[acp] <-> decanoyl-[acyl-carrier protein] + NAD(+)  (intracellular)
   Genes: Rru_A0744 or Rru_A2624 or Rru_A3226

31. Decanoyl-[acyl-carrier protein]:malonyl-CoA C-acyltransferase(decarboxylating, oxoacyl- and enoyl-reducing and thioester-hydrolysing) (MNXR1826_i), EC 1.3.1.10, 2.3.1.85
   H(+) + trans-Dec-2-enoyl-[acp] + NADPH <-> decanoyl-[acyl-carrier protein] + NADP(+)  (intracellular)
   Genes: Rru_A0744 or Rru_A2624 or Rru_A3226

32. Octanoyl-[acyl-carrier protein]:malonyl-CoA C-acyltransferase(decarboxylating, oxoacyl- and enoyl-reducing and thioester-hydrolysing) (MNXR1848_i), EC 1.3.1.10, 2.3.1.85
   H(+) + trans-Oct-2-enoyl-[acp] + NADPH <-> NADP(+) + octanoyl-[acyl-carrier protein]  (intracellular)
   Genes: Rru_A0744 or Rru_A2624 or Rru_A3226

33. Hexanoyl-[acyl-carrier protein]:oxoacyl- and enoyl-reducing and thioester-hydrolysing) (MNXR1846_i), EC 1.3.1.10, 2.3.1.85
   H(+) + trans-Hex-2-enoyl-[acp] + NADPH <-> Hexanoyl-[acp] + NADP(+)  (intracellular)
   Genes: Rru_A0744 or Rru_A2624 or Rru_A3226

34. Hexanoyl-[acyl-carrier protein]:malonyl-CoA C-acyltransferase(decarboxylating, oxoacyl- and enoyl-reducing) (MNXR1845_i), EC 1.3.1.9, 2.3.1.86
   H(+) + NADH(2-) + trans-Hex-2-enoyl-[acp] <-> Hexanoyl-[acp] + NAD(+)  (intracellular)
   Genes: Rru_A0744 or Rru_A2624 or Rru_A3226

35. hexanoyl-[acyl-carrier protein]:malonyl-[acyl-carrier-protein] C-acyltransferase (decarboxylating) (MNXR36126_i), EC 2.3.1.179, 2.3.1.180, 2.3.1.41, 2.3.1.85, 2.3.1.86
   CO(2) + 3-Oxooctanoyl-[acp] + holo-[acyl-carrier protein] <-> carboxyacetyl-[acyl-carrier protein] + Hexanoyl-[acp]  (intracellular)
   Genes: Rru_A0418

36. Octanoyl-[acyl-carrier protein]:malonyl-[acyl-carrier-protein] C-acyltransferase (decarboxylating) (MNXR36127_i), EC 2.3.1.179, 2.3.1.180, 2.3.1.41, 2.3.1.85, 2.3.1.86
   CO(2) + 3-Oxodecanoyl-[acp] + holo-[acyl-carrier protein] <-> carboxyacetyl-[acyl-carrier protein] + octanoyl-[acyl-carrier protein]  (intracellular)
   Genes: Rru_A0418

37. butyryl-[acyl-carrier protein]:malonyl-[acyl-carrier-protein] C-acyltransferase (decarboxylating) (MNXR36125_i), EC 2.3.1.179, 2.3.1.180, 2.3.1.41, 2.3.1.85, 2.3.1.86
   CO(2) + 3-Oxohexanoyl-[acp] + holo-[acyl-carrier protein] <-> carboxyacetyl-[acyl-carrier protein] + Butyryl-[acp]  (intracellular)
   Genes: Rru_A0418

38. Butyryl-[acyl-carrier protein]:malonyl-CoA C-acyltransferase(decarboxylating, oxoacyl- and enoyl-reducing) (MNXR1843_i), EC 1.3.1.9, 2.3.1.86
   H(+) + NADH(2-) + But-2-enoyl-[acyl-carrier protein] <-> Butyryl-[acp] + NAD(+)  (intracellular)
   Genes: Rru_A0744 or Rru_A2624 or Rru_A3226

39. Butyryl-[acyl-carrier protein]:malonyl-CoA C-acyltransferase(decarboxylating, oxoacyl- and enoyl-reducing and thioester-hydrolysing) (MNXR1844_i), EC 1.3.1.10
   H(+) + But-2-enoyl-[acyl-carrier protein] + NADPH <-> Butyryl-[acp] + NADP(+)  (intracellular)
   Genes: Rru_A0744 or Rru_A2624 or Rru_A3226

40. Octanoyl-[acyl-carrier protein]:malonyl-CoA C-acyltransferase(decarboxylating, oxoacyl- and enoyl-reducing) (MNXR1847_i), EC 1.3.1.9, 2.3.1.86
   H(+) + NADH(2-) + trans-Oct-2-enoyl-[acp] <-> NAD(+) + octanoyl-[acyl-carrier protein]  (intracellular)
   Genes: Rru_A0744 or Rru_A2624 or Rru_A3226

41. R07765 (MNXR1839_i), EC 1.3.1.93
   H(+) + NADH(2-) + (2E)-Octadecenoyl-[acp] <-> Octadecanoyl-[acyl-carrier protein] + NAD(+)  (intracellular)
   Genes: Rru_A2624 or Rru_A3226 or Rru_A0744

42. Malonyl-CoA:[acyl-carrier-protein] S-malonyltransferase (MNXR35619_i), EC 2.3.1.0, 2.3.1.39, 2.3.1.85, 2.3.1.86
   CoA + carboxyacetyl-[acyl-carrier protein] <-> malonyl-CoA(5-) + holo-[acyl-carrier protein]  (intracellular)
   Genes: Rru_A0415

43. Acetyl-CoA:carbon-dioxide ligase (ADP-forming) (MNXR358_i), EC 6.4.1.2
   H(+) + malonyl-CoA(5-) + ADP + phosphate <-> acetyl-CoA(4-) + ATP + bicarbonate  (intracellular)
   Genes: Rru_A0218 or Rru_A2434 or Rru_A2435 or Rru_A3430

44. Palmitate:CoA ligase (AMP-forming) (MNXR2003_i), EC 6.2.1.12, 6.2.1.3
   diphosphate(3-) + AMP + palmitoyl-CoA <-> palmitate + CoA + ATP  (intracellular)
   Genes: Rru_A1312 or Rru_A2191 or Rru_A3509

Genes: Rru_A0744, Rru_A2624, Rru_A3226, Rru_A1596, Rru_A0418, Rru_A0416, Rru_A3017, Rru_A1667, MetaCyc_GCN1_1685_MONOMER, Rru_A0415, Rru_A1312, Rru_A2191, Rru_A3509, Rru_A0218, Rru_A2434, Rru_A2435, Rru_A3430